Cardiolipin Biosynthesis CL(i-13:0/i-19:0/i-15:0/i-14:0) (SMP0059349, PW060288)

Organism: Homo sapiens
Category: Disease

Description:
Cardiolipin (CL) is an important component of the inner mitochondrial membrane where it constitutes about 20% of the total lipid composition. It is essential for the optimal function of numerous enzymes that are involved in mitochondrial energy metabolism. (Wikipedia) Cardiolipin biosynthesis occurs mainly in the mitochondria, but there also exists an alternative synthesis route for CDP-diacylglycerol that takes place in the endoplasmic reticulum. This second route may supplement this pathway. All membrane-localized enzymes are coloured dark green in the image. First, dihydroxyacetone phosphate (or glycerone phosphate) from glycolysis is used by the cytosolic enzyme glycerol-3-phosphate dehydrogenase [NAD(+)] to synthesize sn-glycerol 3-phosphate. Second, the mitochondrial outer membrane enzyme glycerol-3-phosphate acyltransferase esterifies an acyl-group to the sn-1 position of sn-glycerol 3-phosphate to form 1-acyl-sn-glycerol 3-phosphate (lysophosphatidic acid or LPA). Third, the enzyme 1-acyl-sn-glycerol-3-phosphate acyltransferase converts LPA into phosphatidic acid (PA or 1,2-diacyl-sn-glycerol 3-phosphate) by esterifying an acyl-group to the sn-2 position of the glycerol backbone. PA is then transferred to the inner mitochondrial membrane to continue cardiolipin synthesis. Fourth, magnesium-dependent phosphatidate cytidylyltransferase catalyzes the conversion of PA into CDP-diacylglycerol. Fifth, CDP-diacylglycerol--glycerol-3-phosphate 3-phosphatidyltransferase synthesizes phosphatidylglycerophosphate (PGP). Sixth, phosphatidylglycerophosphatase and protein-tyrosine phosphatase dephosphorylates PGP to form phosphatidylglycerol (PG). Last, cardiolipin synthase catalyzes the synthesis of cardiolipin by transferring a phosphatidyl group from a second CDP-diacylglycerol to PG. It requires a divalent metal cation cofactor. Newly synthesized cardiolipins undergo remodeling, a process carried out by the enzyme tafazzin. A mutated tafazzin gene disrupts this post-synthetic remodeling and causes Barth syndrome (BTHS), an X-linked human disease (PMID: 16973164). BTHS patients seem to lack acyl specificity and consequently, many potential cardiolipin species can exist (PMID: 16226238).

Proteins:
Phosphatidate cytidylyltransferase 2 (CDS2, O95674); Cardiolipin synthase (CRLS1, Q9UJA2); CDP-diacylglycerol--glycerol-3-phosphate 3-phosphatidyltransferase, mitochondrial (PGS1, Q32NB8); Glycerol-3-phosphate acyltransferase 1, mitochondrial (GPAM, Q9HCL2); Glycerol-3-phosphate dehydrogenase [NAD(+)], cytoplasmic (GPD1, P21695); Phosphatidylglycerophosphatase and protein-tyrosine phosphatase 1 (PTPMT1, Q8WUK0); 1-acyl-sn-glycerol-3-phosphate acyltransferase epsilon (AGPAT5, Q9NUQ2)

Metabolites:
CDP-DG(i-13:0/i-19:0); CDP-DG(i-15:0/i-14:0); CL(i-13:0/i-19:0/i-15:0/i-14:0); Coenzyme A; Cytidine monophosphate; Cytidine triphosphate; Dihydroxyacetone phosphate; Glycerol 3-phosphate; Hydrogen Ion; Isononadecanoyl-CoA; Isotridecanoyl-CoA; LPA(i-13:0/0:0); NAD; NADH; PA(i-13:0/i-19:0); PG(i-13:0/i-19:0); PGP(i-13:0/i-19:0); Phosphate; Pyrophosphate; Water

Reactions and transport:
1. NADH + Dihydroxyacetone phosphate + Hydrogen Ion => NAD + Glycerol 3-phosphate; catalyst: Glycerol-3-phosphate dehydrogenase [NAD(+)], cytoplasmic (GPD1)
2. Isotridecanoyl-CoA + Glycerol 3-phosphate => Coenzyme A + LPA(i-13:0/0:0); catalyst: Glycerol-3-phosphate acyltransferase 1, mitochondrial (GPAM)
3. LPA(i-13:0/0:0) + Isononadecanoyl-CoA => Coenzyme A + PA(i-13:0/i-19:0); catalyst: 1-acyl-sn-glycerol-3-phosphate acyltransferase epsilon (AGPAT5)
4. Cytidine triphosphate + PA(i-13:0/i-19:0) => CDP-DG(i-13:0/i-19:0) + Pyrophosphate; catalyst: Phosphatidate cytidylyltransferase 2 (CDS2); EC 2.7.7.41
5. CDP-DG(i-13:0/i-19:0) + Glycerol 3-phosphate => PGP(i-13:0/i-19:0) + Cytidine monophosphate; catalyst: CDP-diacylglycerol--glycerol-3-phosphate 3-phosphatidyltransferase, mitochondrial (PGS1); EC 2.7.8.5
6. PGP(i-13:0/i-19:0) + Water => PG(i-13:0/i-19:0) + Phosphate; catalyst: Phosphatidylglycerophosphatase and protein-tyrosine phosphatase 1 (PTPMT1)
7. PG(i-13:0/i-19:0) + CDP-DG(i-15:0/i-14:0) => Cytidine monophosphate + CL(i-13:0/i-19:0/i-15:0/i-14:0); catalyst: Cardiolipin synthase (CRLS1)

Linked pathways:
Glycolysis via Dihydroxyacetone phosphate

References:
PMID 16678169, PMID 21173190, PMID 22409430, PMID 18238778, PMID 16460752, PMID 24549054, PMID 7772607, PMID 14702039, PMID 17974005